One subsystem of bin_48 (hariszaf/microbetag), a genome-scale metabolic model of an organism or community that the file does not name: 3 reactions and 1 gene.
The model file names no subsystems; reactions are grouped by the subsystem or pathway that their identifiers have in BiGG, VMH, KEGG or MetaCyc, so a group may be only a fragment of its pathway.

1. Hydroxymethylpyrimidine kinase (CTP)
   4-Amino-5-hydroxymethyl-2-methylpyrimidine + CTP → 4-Amino-2-methyl-5-phosphomethylpyrimidine + CDP + H+  (cytosol)
   Genes: bin_48_peg_1036

2. Hydroxymethylpyrimidine kinase (UTP)
   4-Amino-5-hydroxymethyl-2-methylpyrimidine + UTP → 4-Amino-2-methyl-5-phosphomethylpyrimidine + H+ + UDP  (cytosol)
   Genes: bin_48_peg_1036

3. Hydroxymethylpyrimidine kinase (GTP)
   4-Amino-5-hydroxymethyl-2-methylpyrimidine + GTP → 4-Amino-2-methyl-5-phosphomethylpyrimidine + GDP + H+  (cytosol)
   Genes: bin_48_peg_1036

Subsystem: Vitamins and Cofactor Biosynthesis